Carbon metabolism - Edaphobacter paludis
KEGG pathway epl01200
Organism: Edaphobacter paludis (Prokaryotes > Bacteria > Acidobacteriota > Edaphobacter)
Projected from a reference pathway through KEGG orthologs, so not all of it need apply to this organism.
Only part of this genome's gene assignments is listed here.
Class: Pathway map

Glycolysis, core module involving three-carbon compounds (module M00002, complete in this genome):
Step 1: Glycerone phosphate <=> D-Glyceraldehyde 3-phosphate. D-Glyceraldehyde 3-phosphate <=> Glycerone phosphate (R01015, EC 5.3.1.1). Catalysed by triosephosphate isomerase (TIM): tpiA (P4G45_09925).
Step 2: D-Glyceraldehyde 3-phosphate <=> 3-Phospho-D-glyceroyl phosphate. D-Glyceraldehyde 3-phosphate + Orthophosphate + NAD+ <=> 3-Phospho-D-glyceroyl phosphate + NADH + H+ (R01061, EC 1.2.1.12). Catalysed by glyceraldehyde 3-phosphate dehydrogenase (phosphorylating): gap (P4G45_09900).
Step 3: 3-Phospho-D-glyceroyl phosphate <=> 3-Phospho-D-glycerate. Reaction R01512.
Step 4: 3-Phospho-D-glycerate <=> 2-Phospho-D-glycerate. 2-Phospho-D-glycerate <=> 3-Phospho-D-glycerate (R01518, EC 5.4.2.12). Catalysed by 2,3-bisphosphoglycerate-independent phosphoglycerate mutase: gpmI (P4G45_10700).
Step 5: 2-Phospho-D-glycerate <=> Phosphoenolpyruvate. 2-Phospho-D-glycerate <=> Phosphoenolpyruvate + H2O (R00658, EC 4.2.1.11). Catalysed by enolase 1/2/3: eno (P4G45_10715).
Step 6: Phosphoenolpyruvate => Pyruvate. ATP + Pyruvate <=> ADP + Phosphoenolpyruvate (R00200, EC 2.7.1.40). Catalysed by pyruvate kinase: pyk (P4G45_12700).

Pentose phosphate pathway, oxidative phase, glucose-6P => ribulose-5P (module M00006, complete in this genome):
Step 1: beta-D-Glucose 6-phosphate => D-Glucono-1,5-lactone 6-phosphate. beta-D-Glucose 6-phosphate + NADP+ <=> D-Glucono-1,5-lactone 6-phosphate + NADPH + H+ (R02736, EC 1.1.1.363, 1.1.1.49). Catalysed by glucose-6-phosphate 1-dehydrogenase: zwf (P4G45_01835), zwf (P4G45_16710). Alternatively: beta-D-Glucose 6-phosphate + NAD+ <=> D-Glucono-1,5-lactone 6-phosphate + NADH + H+ (R10907, EC 1.1.1.363). Catalysed by glucose-6-phosphate 1-dehydrogenase: zwf.
Step 2: D-Glucono-1,5-lactone 6-phosphate => 6-Phospho-D-gluconate. D-Glucono-1,5-lactone 6-phosphate + H2O <=> 6-Phospho-D-gluconate (R02035, EC 3.1.1.31). Catalysed by 6-phosphogluconolactonase: pgl (P4G45_01840).
Step 3: 6-Phospho-D-gluconate => D-Ribulose 5-phosphate. 6-Phospho-D-gluconate + NADP+ <=> D-Ribulose 5-phosphate + CO2 + NADPH + H+ (R01528, EC 1.1.1.44). Catalysed by 6-phosphogluconate dehydrogenase: gnd (P4G45_01830), gnd (P4G45_01875), gnd (P4G45_16705). Alternatively: 6-Phospho-D-gluconate + NAD+ <=> D-Ribulose 5-phosphate + CO2 + NADH + H+ (R10221, EC 1.1.1.343). Catalysed by 6-phosphogluconate dehydrogenase: gnd.

Pentose phosphate pathway, non-oxidative phase, fructose-6P => ribose-5P (module M00007, complete in this genome):
Step 1: D-Fructose 6-phosphate + D-Glyceraldehyde 3-phosphate <=> D-Erythrose 4-phosphate + D-Xylulose 5-phosphate (R01067, EC 2.2.1.1). Catalysed by transketolase: tkt (P4G45_01805).
Step 2: D-Erythrose 4-phosphate + D-Fructose 6-phosphate <=> Sedoheptulose 7-phosphate + D-Glyceraldehyde 3-phosphate. Reaction R08575.
Step 3: Sedoheptulose 7-phosphate + D-Glyceraldehyde 3-phosphate <=> D-Ribose 5-phosphate + D-Xylulose 5-phosphate (R01641, EC 2.2.1.1). Catalysed by transketolase: tkt.
Step 4: D-Xylulose 5-phosphate <=> D-Ribulose 5-phosphate. D-Ribulose 5-phosphate <=> D-Xylulose 5-phosphate (R01529, EC 5.1.3.1). Catalysed by ribulose-phosphate 3-epimerase: rpe (P4G45_15440).
Step 5: D-Ribulose 5-phosphate <=> D-Ribose 5-phosphate. D-Ribose 5-phosphate <=> D-Ribulose 5-phosphate (R01056, EC 5.3.1.6). Catalysed by ribose 5-phosphate isomerase B: rpiB (P4G45_01815).

CAM (Crassulacean acid metabolism), dark (module M00168, complete in this genome):
Step 1: Phosphoenolpyruvate + CO2 => Oxaloacetate. Orthophosphate + Oxaloacetate <=> H2O + Phosphoenolpyruvate + CO2 (R00345, EC 4.1.1.31). Catalysed by phosphoenolpyruvate carboxylase: ppc (P4G45_15295).
Step 2: Oxaloacetate <=> (S)-Malate. (S)-Malate + NAD+ <=> Oxaloacetate + NADH + H+ (R00342, EC 1.1.1.37). Catalysed by malate dehydrogenase: mdh (P4G45_12135).

Glycolysis (Embden-Meyerhof pathway), glucose => pyruvate (module M00001, partly present):
Step 1: alpha-D-Glucose => alpha-D-Glucose 6-phosphate. ATP + alpha-D-Glucose <=> ADP + alpha-D-Glucose 6-phosphate (R01786, EC 2.7.1.2). Catalysed by glucokinase: glk (P4G45_01845); glucokinase: P4G45_14905.
Step 2: alpha-D-Glucose 6-phosphate <=> D-Fructose 6-phosphate (R13199, EC 5.3.1.9). Catalysed by glucose-6-phosphate isomerase: pgi (P4G45_11830).
Step 3: D-Fructose 6-phosphate => D-Fructose 1,6-bisphosphate. Reaction R00756 or R05805.
Step 4: D-Fructose 1,6-bisphosphate <=> Glycerone phosphate + D-Glyceraldehyde 3-phosphate. Reaction R01068.
Step 5: Glycerone phosphate <=> D-Glyceraldehyde 3-phosphate. Reaction R01015 (tpiA), as in step 1 of module M00002.
Step 6: D-Glyceraldehyde 3-phosphate <=> 3-Phospho-D-glyceroyl phosphate. Reaction R01061 (gap), as in step 2 of module M00002.
Step 7: 3-Phospho-D-glyceroyl phosphate <=> 3-Phospho-D-glycerate. Reaction R01512.
Step 8: 3-Phospho-D-glycerate <=> 2-Phospho-D-glycerate. Reaction R01518 (gpmI), as in step 4 of module M00002.
Step 9: 2-Phospho-D-glycerate <=> Phosphoenolpyruvate. Reaction R00658 (eno), as in step 5 of module M00002.
Step 10: Phosphoenolpyruvate => Pyruvate. Reaction R00200 (pyk), as in step 6 of module M00002.

Citrate cycle, second carbon oxidation, 2-oxoglutarate => oxaloacetate (module M00011, partly present):
Step 1: 2-Oxoglutarate + Enzyme N6-(lipoyl)lysine => [Dihydrolipoyllysine-residue succinyltransferase] S-succinyldihydrolipoyllysine. Reaction R00621 then R03316 or R01700.
Step 2: [Dihydrolipoyllysine-residue succinyltransferase] S-succinyldihydrolipoyllysine => Succinyl-CoA + Enzyme N6-(dihydrolipoyl)lysine. Reaction R02570.
Step 3: Enzyme N6-(dihydrolipoyl)lysine => Enzyme N6-(lipoyl)lysine. Enzyme N6-(dihydrolipoyl)lysine + NAD+ <=> Enzyme N6-(lipoyl)lysine + NADH + H+ (R07618, EC 1.8.1.4). Catalysed by dihydrolipoyl dehydrogenase: lpdA (P4G45_00340).
Step 4: Succinyl-CoA <=> Succinate. ATP + Succinate + CoA <=> ADP + Orthophosphate + Succinyl-CoA (R00405, EC 6.2.1.5). Catalysed by succinyl-CoA synthetase alpha subunit: sucD (P4G45_02460); succinyl-CoA synthetase beta subunit: sucC (P4G45_02455).
Step 5: Succinate <=> Fumarate. Quinone + Succinate <=> Hydroquinone + Fumarate (R02164, EC 1.3.5.1). Catalysed by succinate dehydrogenase flavoprotein subunit: sdhA (P4G45_05700); succinate dehydrogenase iron-sulfur subunit: sdhB (P4G45_05695).
Step 6: Fumarate <=> (S)-Malate. (S)-Malate <=> Fumarate + H2O (R01082, EC 4.2.1.2). Catalysed by fumarate hydratase, class I: P4G45_03165.
Step 7: (S)-Malate <=> Oxaloacetate. Reaction R00342 (mdh), as in step 2 of module M00168.

Glycine cleavage system (module M00621, partly present):
Step 1: Glycine + Lipoylprotein <=> [Protein]-S8-aminomethyldihydrolipoyllysine + CO2 (R03425, EC 1.4.4.2). Catalysed by glycine cleavage system P protein (glycine dehydrogenase) subunit 1: gcvPA (P4G45_13740).
Step 2: [Protein]-S8-aminomethyldihydrolipoyllysine + Tetrahydrofolate <=> Dihydrolipoylprotein + 5,10-Methylenetetrahydrofolate + Ammonia (R04125, EC 2.1.2.10). Catalysed by glycine cleavage system T protein (aminomethyltransferase): gcvT (P4G45_13725).
Step 3: Dihydrolipoylprotein => Lipoylprotein. Dihydrolipoylprotein + NAD+ <=> Lipoylprotein + NADH + H+ (R03815, EC 1.8.1.4). Catalysed by dihydrolipoyl dehydrogenase: lpdA.
Step 4: From the substrate of step 2: Glycine + Tetrahydrofolate => Ammonia + 5,10-Methylenetetrahydrofolate. Glycine + Tetrahydrofolate + NAD+ <=> 5,10-Methylenetetrahydrofolate + Ammonia + CO2 + NADH + H+ (R01221, EC 1.4.1.27). Catalysed by glycine cleavage system P protein (glycine dehydrogenase) subunit 1: gcvPA; dihydrolipoyl dehydrogenase: lpdA; glycine cleavage system T protein (aminomethyltransferase): gcvT; glycine cleavage system H protein: gcvH (P4G45_13735).

Further reactions:
- Acetyl-CoA => Malonyl-CoA. ATP + Acetyl-CoA + HCO3- <=> ADP + Orthophosphate + Malonyl-CoA (R00742, EC 6.4.1.2). Catalysed by acetyl-CoA carboxylase, biotin carboxylase subunit: accC (P4G45_11200), accC (P4G45_16475); acetyl-CoA carboxylase carboxyl transferase subunit beta: accD (P4G45_00145); acetyl-CoA carboxylase biotin carboxyl carrier protein: accB (P4G45_11205).
- (R)-Methylmalonyl-CoA <=> Succinyl-CoA (R00833, EC 5.4.99.2). Catalysed by methylmalonyl-CoA mutase, C-terminal domain: P4G45_11880.
- Pyruvate => Phosphoenolpyruvate. ATP + Pyruvate + H2O <=> AMP + Phosphoenolpyruvate + Orthophosphate (R00199, EC 2.7.9.2). Catalysed by pyruvate, water dikinase: ppsA (P4G45_06345).
- Glycine => L-Serine. 5,10-Methylenetetrahydrofolate + Glycine + H2O <=> Tetrahydrofolate + L-Serine (R00945, EC 2.1.2.1). Catalysed by glycine hydroxymethyltransferase: glyA (P4G45_00210).
- Acetate => Acetyl-CoA. ATP + Acetate + CoA <=> AMP + Diphosphate + Acetyl-CoA (R00235, EC 6.2.1.1). Catalysed by acetyl-CoA synthetase: acs (P4G45_07020).
- 2-Dehydro-3-deoxy-6-phospho-D-gluconate <=> D-Glyceraldehyde 3-phosphate + Pyruvate (R05605, EC 4.1.2.14). Catalysed by 2-dehydro-3-deoxyphosphogluconate aldolase / (4S)-4-hydroxy-2-oxoglutarate aldolase: eda (P4G45_06700).
- 3-Phospho-D-glycerate => 3-Phosphonooxypyruvate. 3-Phospho-D-glycerate + NAD+ <=> 3-Phosphonooxypyruvate + NADH + H+ (R01513, EC 1.1.1.95). Catalysed by D-3-phosphoglycerate dehydrogenase / 2-oxoglutarate reductase: serA (P4G45_02710).
- Pyruvate => Acetyl-CoA. Pyruvate + CoA + NAD+ <=> Acetyl-CoA + CO2 + NADH + H+ (R00209, EC 1.2.1.104). Catalysed by pyruvate dehydrogenase E1 component: aceE (P4G45_10145); dihydrolipoyl dehydrogenase: lpdA; pyruvate dehydrogenase E2 component (dihydrolipoyllysine-residue acetyltransferase): sucB (P4G45_00325).
- 2-Oxoglutarate => Succinyl-CoA. 2-Oxoglutarate + CoA + NAD+ <=> Succinyl-CoA + CO2 + NADH + H+ (R08549, EC 1.2.1.105). Catalysed by dihydrolipoyl dehydrogenase: lpdA.
- alpha-D-Glucose 6-phosphate <=> beta-D-Fructose 6-phosphate (R02740, EC 5.3.1.9). Catalysed by glucose-6-phosphate isomerase: pgi.
- L-Serine => Ammonia + Pyruvate. L-Serine <=> Pyruvate + Ammonia (R00220, EC 4.3.1.19). Catalysed by threonine dehydratase: P4G45_03260.
- Formate => CO2. Formate + NAD+ <=> H+ + CO2 + NADH (R00519, EC 1.17.1.9). Catalysed by formate dehydrogenase major subunit: fdhF (P4G45_02740), fdhF (P4G45_06305).

Modules complete in this genome:
- Glycolysis, core module involving three-carbon compounds (M00002)
- Pentose phosphate pathway, oxidative phase, glucose-6P => ribulose-5P (M00006)
- Pentose phosphate pathway, non-oxidative phase, fructose-6P => ribose-5P (M00007)
- CAM (Crassulacean acid metabolism), dark (M00168)
- Pyruvate oxidation, pyruvate => acetyl-CoA (M00307)
